One subsystem of Escherichia_33 (cgj-tang/MAMBO_MCMC_run), a genome-scale metabolic model of an organism or community that the file does not name: 210 reactions and 296 genes (part 2 of 2).
The model file names no subsystems; reactions are grouped by the subsystem or pathway that their identifiers have in BiGG, VMH, KEGG or MetaCyc, so a group may be only a fragment of its pathway.

102. Betaine-ABC transport, EC 3.A.1.12.-
   H2O [cytosol_0] + ATP [cytosol_0] + BET [extracellular_0] → ADP [cytosol_0] + Phosphate [cytosol_0] + H+ [cytosol_0] + BET [cytosol_0]
   Genes: (kb|g.3206.peg.1787) or (kb|g.3206.peg.1500)

103. L-Leucine-ABC transport, EC 3.6.3.22
   H2O [cytosol_0] + ATP [cytosol_0] + L-Leucine [extracellular_0] → ADP [cytosol_0] + Phosphate [cytosol_0] + H+ [cytosol_0] + L-Leucine [cytosol_0]
   Genes: (kb|g.3206.peg.1369) or (kb|g.3206.peg.1353) or (kb|g.3206.peg.1108) or (kb|g.3206.peg.1880) or (kb|g.3206.peg.1266) or (kb|g.3206.peg.1875)

104. Branched chain amino acid:H+ symporter (Leucine)
   H+ [extracellular_0] + L-Leucine [extracellular_0] ⇌ H+ [cytosol_0] + L-Leucine [cytosol_0]
   Genes: kb|g.3206.peg.2510

105. Hypoxanthine ion-coupled transport
   H+ [extracellular_0] + HYXN [extracellular_0] ⇌ H+ [cytosol_0] + HYXN [cytosol_0]
   Genes: (kb|g.3206.peg.502) or (kb|g.3206.peg.4464)

106. D-galactose transport in via proton symport
   H+ [extracellular_0] + Galactose [extracellular_0] ⇌ H+ [cytosol_0] + Galactose [cytosol_0]
   Genes: (kb|g.3206.peg.338) or (kb|g.3206.peg.2679)

107. SERt2, EC 2.A.42.-.-
   L-Serine [extracellular_0] + H+ [extracellular_0] ⇌ L-Serine [cytosol_0] + H+ [cytosol_0]
   Genes: (kb|g.3206.peg.2268) or ((kb|g.3206.peg.587) or (kb|g.3206.peg.1712) or (kb|g.3206.peg.683) or (kb|g.3206.peg.132))

108. Glycolate transport via proton symport
   H+ [extracellular_0] + Glycolate [extracellular_0] ⇌ H+ [cytosol_0] + Glycolate [cytosol_0]
   Genes: (kb|g.3206.peg.2381) or (kb|g.3206.peg.2924)

109. Potassium ABC transporter, EC 3.6.3.10, 3.6.3.12, 7.2.2.d
   H2O [cytosol_0] + ATP [cytosol_0] + K+ [extracellular_0] → ADP [cytosol_0] + Phosphate [cytosol_0] + H+ [cytosol_0] + K+ [cytosol_0]
   Genes: (kb|g.3206.peg.1618) or (kb|g.3206.peg.1052) or (kb|g.3206.peg.1178)

110. Fe(III)dicitrate-ABC transport, EC 3.6.3.34, 7.2.2.r
   H2O [cytosol_0] + ATP [cytosol_0] + Fe(III)dicitrate [extracellular_0] → ADP [cytosol_0] + Phosphate [cytosol_0] + H+ [cytosol_0] + Fe(III)dicitrate [cytosol_0]
   Genes: (kb|g.3206.peg.3871) and (kb|g.3206.peg.3547)

111. Pantothenate sodium symporter
   PAN [extracellular_0] + Na+ [extracellular_0] ⇌ PAN [cytosol_0] + Na+ [cytosol_0]
   Genes: kb|g.3206.peg.2831

112. iron (II) transport via ABC system
   H2O [cytosol_0] + ATP [cytosol_0] + Fe2+ [extracellular_0] → ADP [cytosol_0] + Phosphate [cytosol_0] + H+ [cytosol_0] + Fe2+ [cytosol_0]
   Genes: kb|g.3206.peg.1249

113. 3-phenylpropionate transport via proton symport, reversible
   H+ [extracellular_0] + Phenylpropanoate [extracellular_0] ⇌ H+ [cytosol_0] + Phenylpropanoate [cytosol_0]
   Genes: kb|g.3206.peg.3762

114. deoxyguanosine transport in via proton symport
   H+ [extracellular_0] + Deoxyguanosine [extracellular_0] ⇌ H+ [cytosol_0] + Deoxyguanosine [cytosol_0]
   Genes: kb|g.3206.peg.3554

115. Isethionate transport via ABC system
   H2O [cytosol_0] + ATP [cytosol_0] + Isethionate [extracellular_0] → ADP [cytosol_0] + Phosphate [cytosol_0] + H+ [cytosol_0] + Isethionate [cytosol_0]
   Genes: (kb|g.3206.peg.707) and (kb|g.3206.peg.345) and (kb|g.3206.peg.797)

116. 2-oxoglutarate transport in via proton symport, EC 2.A.1.6.-
   2-Oxoglutarate [extracellular_0] + H+ [extracellular_0] ⇌ 2-Oxoglutarate [cytosol_0] + H+ [cytosol_0]
   Genes: (kb|g.3206.peg.1474) or (kb|g.3206.peg.4019)

117. chlorideion transport out via diffusion
   Cl- [extracellular_0] ⇌ Cl- [cytosol_0]
   Genes: kb|g.3206.peg.3030

118. Dipeptide transport via ABC system (gly-glu)
   H2O [cytosol_0] + ATP [cytosol_0] + gly-glu-L [extracellular_0] → ADP [cytosol_0] + Phosphate [cytosol_0] + H+ [cytosol_0] + gly-glu-L [cytosol_0]
   Genes: ((kb|g.3206.peg.401) or (kb|g.3206.peg.1885) or (kb|g.3206.peg.1395)) or (kb|g.3206.peg.2272) or ((kb|g.3206.peg.2212) or (kb|g.3206.peg.3358) or (kb|g.3206.peg.1589)) or (kb|g.3206.peg.2428) or ((kb|g.3206.peg.2171) or (kb|g.3206.peg.4600))

119. manganese transport in via proton symport, EC 2.A.55.-.-
   Mn2+ [extracellular_0] + H+ [extracellular_0] → Mn2+ [cytosol_0] + H+ [cytosol_0]
   Genes: kb|g.3206.peg.3656

120. formate transport in via proton symport
   Formate [extracellular_0] + H+ [extracellular_0] ⇌ Formate [cytosol_0] + H+ [cytosol_0]
   Genes: (kb|g.3206.peg.310) or (kb|g.3206.peg.4307)

121. formate dehydrogenase (quinone-8: 2 protons), EC 1.2.2.1
   Formate [cytosol_0] + 3 H+ [cytosol_0] + Ubiquinone-8 [cytosol_0] → CO2 [cytosol_0] + 2 H+ [extracellular_0] + Ubiquinol-8 [cytosol_0]
   Genes: (kb|g.3206.peg.4155) and ((kb|g.3206.peg.4508) or (kb|g.3206.peg.4513)) and unknown gene and (kb|g.3206.peg.109) and ((kb|g.3206.peg.2227) or (kb|g.3206.peg.4182)) and (kb|g.3206.peg.4076) and (kb|g.3206.peg.2018)

122. glucuronate transport in via proton symport, EC 2.A.1.14.-
   H+ [extracellular_0] + Glucuronate [extracellular_0] ⇌ H+ [cytosol_0] + Glucuronate [cytosol_0]
   Genes: kb|g.3206.peg.984

123. Zinc-ABC transport, EC 3.A.1.15.-, 7.2.2.s
   H2O [cytosol_0] + ATP [cytosol_0] + Zn2+ [extracellular_0] → ADP [cytosol_0] + Phosphate [cytosol_0] + Zn2+ [cytosol_0] + H+ [cytosol_0]
   Genes: (kb|g.3206.peg.1398) and (kb|g.3206.peg.1534) and (kb|g.3206.peg.1476)

124. Uridine ion-coupled transport
   H+ [extracellular_0] + Uridine [extracellular_0] ⇌ H+ [cytosol_0] + Uridine [cytosol_0]
   Genes: kb|g.3206.peg.3554

125. uridine transport in via sodium symport
   Uridine [extracellular_0] + Na+ [extracellular_0] ⇌ Uridine [cytosol_0] + Na+ [cytosol_0]
   Genes: kb|g.3206.peg.4118

126. melibiose transport in via symport
   H+ [extracellular_0] + Melibiose [extracellular_0] ⇌ H+ [cytosol_0] + Melibiose [cytosol_0]
   Genes: kb|g.3206.peg.385

127. phosphate ABC transporter permease protein
   PPi [cytosol_0] + H+ [cytosol_0] → PPi [extracellular_0] + H+ [extracellular_0]
   Genes: (kb|g.3206.peg.1373) or (kb|g.3206.peg.2307)

128. Arsenate transporter
   Arsenate [cytosol_0] → Arsenate [extracellular_0]
   Genes: kb|g.3206.peg.1233

129. Potassium uptake, EC 1.A.1.-.-
   K+ [extracellular_0] ⇌ K+ [cytosol_0]
   Genes: (kb|g.3206.peg.3388) or (kb|g.3206.peg.1747) or (kb|g.3206.peg.2690)

130. ethanesulfonate transport via ABC system
   H2O [cytosol_0] + ATP [cytosol_0] + ethanesulfonate [extracellular_0] → ADP [cytosol_0] + Phosphate [cytosol_0] + H+ [cytosol_0] + ethanesulfonate [cytosol_0]
   Genes: (kb|g.3206.peg.707) and (kb|g.3206.peg.345) and (kb|g.3206.peg.797)

131. Dipeptide transport via ABC system (gly-gln), EC 3.6.3.23, 3.A.1.5.-
   H2O [cytosol_0] + ATP [cytosol_0] + Gly-Gln [extracellular_0] → ADP [cytosol_0] + Phosphate [cytosol_0] + H+ [cytosol_0] + Gly-Gln [cytosol_0]
   Genes: ((kb|g.3206.peg.401) or (kb|g.3206.peg.1885) or (kb|g.3206.peg.1395)) or (kb|g.3206.peg.2272) or ((kb|g.3206.peg.2212) or (kb|g.3206.peg.3358) or (kb|g.3206.peg.1589)) or (kb|g.3206.peg.2428) or ((kb|g.3206.peg.2171) or (kb|g.3206.peg.4600))

132. Dipeptide transport via ABC system (gly-asn), EC 3.A.1.5.-
   H2O [cytosol_0] + ATP [cytosol_0] + gly-asn-L [extracellular_0] → ADP [cytosol_0] + Phosphate [cytosol_0] + H+ [cytosol_0] + gly-asn-L [cytosol_0]
   Genes: ((kb|g.3206.peg.401) or (kb|g.3206.peg.1885) or (kb|g.3206.peg.1395)) or (kb|g.3206.peg.2272) or ((kb|g.3206.peg.2212) or (kb|g.3206.peg.3358) or (kb|g.3206.peg.1589)) or (kb|g.3206.peg.2428) or ((kb|g.3206.peg.2171) or (kb|g.3206.peg.4600))

133. THRt2
   H+ [extracellular_0] + L-Threonine [extracellular_0] ⇌ H+ [cytosol_0] + L-Threonine [cytosol_0]
   Genes: kb|g.3206.peg.835

134. cadmium transport out via ABC system, EC 3.6.3.3, 3.6.3.46, 3.A.3.-.-
   H2O [cytosol_0] + ATP [cytosol_0] + Cd2+ [cytosol_0] → ADP [cytosol_0] + Phosphate [cytosol_0] + H+ [cytosol_0] + Cd2+ [extracellular_0]
   Genes: (kb|g.3206.peg.1099) or (kb|g.3206.peg.2067)

135. Maltotriose transport via ABC system, EC 3.6.3.18
   H2O [cytosol_0] + ATP [cytosol_0] + Amylotriose [extracellular_0] → ADP [cytosol_0] + Phosphate [cytosol_0] + H+ [cytosol_0] + Amylotriose [cytosol_0]
   Genes: ((kb|g.3206.peg.446) or (kb|g.3206.peg.86)) or ((kb|g.3206.peg.536) and (kb|g.3206.peg.627) and (kb|g.3206.peg.170) and (kb|g.3206.peg.964))

136. calcium transport in/out via proton antiporter, EC 2.A.19.-.-
   Ca2+ [cytosol_0] + H+ [extracellular_0] ⇌ Ca2+ [extracellular_0] + H+ [cytosol_0]
   Genes: kb|g.3206.peg.2620

137. cytosine transport in via proton symport
   H+ [extracellular_0] + Cytosine [extracellular_0] ⇌ H+ [cytosol_0] + Cytosine [cytosol_0]
   Genes: unknown gene and (kb|g.3206.peg.1355)

138. 2-dehydro-3-deoxy-D-gluconate transport via proton symport, reversible
   H+ [extracellular_0] + 2-keto-3-deoxygluconate [extracellular_0] ⇌ H+ [cytosol_0] + 2-keto-3-deoxygluconate [cytosol_0]
   Genes: kb|g.3206.peg.831

139. FE3t4
   fe3 [extracellular_0] → fe3 [cytosol_0]
   Genes: (kb|g.3206.peg.2613) and (kb|g.3206.peg.2420)

140. L-methionine S-oxide transport via ABC system
   H2O [cytosol_0] + ATP [cytosol_0] + L-Methionine S-oxide [extracellular_0] → ADP [cytosol_0] + Phosphate [cytosol_0] + H+ [cytosol_0] + L-Methionine S-oxide [cytosol_0]
   Genes: ((kb|g.3206.peg.2242) or (kb|g.3206.peg.4358)) and (kb|g.3206.peg.2049) and unknown gene

141. cysteate transport via ABC system
   H2O [cytosol_0] + ATP [cytosol_0] + L-Cysteate [extracellular_0] → ADP [cytosol_0] + Phosphate [cytosol_0] + H+ [cytosol_0] + L-Cysteate [cytosol_0]
   Genes: (kb|g.3206.peg.707) and (kb|g.3206.peg.345) and (kb|g.3206.peg.797)

142. Mercury (Hg+2) ABC transporter
   H2O [cytosol_0] + ATP [cytosol_0] + Hg2+ [cytosol_0] → ADP [cytosol_0] + Phosphate [cytosol_0] + H+ [cytosol_0] + Hg2+ [extracellular_0]
   Genes: (kb|g.3206.peg.1099) or (kb|g.3206.peg.2067)

143. L-Arginine-ABC transport, EC 3.6.3.21, 3.A.1.3.-
   H2O [cytosol_0] + ATP [cytosol_0] + L-Arginine [extracellular_0] → ADP [cytosol_0] + Phosphate [cytosol_0] + L-Arginine [cytosol_0] + H+ [cytosol_0]
   Genes: (kb|g.3206.peg.1046) or (kb|g.3206.peg.1248) or (kb|g.3206.peg.1812) or (kb|g.3206.peg.1981)

144. Ferrichrome ABC transport
   H2O [cytosol_0] + ATP [cytosol_0] + Ferrichrome [extracellular_0] → ADP [cytosol_0] + Phosphate [cytosol_0] + H+ [cytosol_0] + Ferrichrome [cytosol_0]
   Genes: (kb|g.3206.peg.2570) and (kb|g.3206.peg.2612) and unknown gene and (kb|g.3206.peg.2980)

145. butanesulfonate transport via ABC system
   H2O [cytosol_0] + ATP [cytosol_0] + butanesulfonate [extracellular_0] → ADP [cytosol_0] + Phosphate [cytosol_0] + H+ [cytosol_0] + butanesulfonate [cytosol_0]
   Genes: (kb|g.3206.peg.707) and (kb|g.3206.peg.345) and (kb|g.3206.peg.797)

146. galactarate transport in via proton symport, EC 2.A.3.1.-
   H+ [extracellular_0] + D-Mucic acid [extracellular_0] ⇌ H+ [cytosol_0] + D-Mucic acid [cytosol_0]
   Genes: (kb|g.3206.peg.126) or (kb|g.3206.peg.124)

147. galacturonate transport in via proton symport, EC 2.A.1.14.-
   H+ [extracellular_0] + D-Galacturonate [extracellular_0] ⇌ H+ [cytosol_0] + D-Galacturonate [cytosol_0]
   Genes: kb|g.3206.peg.984

148. L-lactate reversible transport via proton symport
   H+ [extracellular_0] + L-Lactate [extracellular_0] ⇌ H+ [cytosol_0] + L-Lactate [cytosol_0]
   Genes: (kb|g.3206.peg.4684) or (kb|g.3206.peg.4799)

149. Hexadecanoate transport via proton symport
   H+ [extracellular_0] + Palmitate [extracellular_0] ⇌ H+ [cytosol_0] + Palmitate [cytosol_0]
   Genes: kb|g.3206.peg.3055

150. Dipeptide transport via ABC system (ala-gly), EC 3.6.3.23, 3.A.1.5.-
   H2O [cytosol_0] + ATP [cytosol_0] + L-alanylglycine [extracellular_0] → ADP [cytosol_0] + Phosphate [cytosol_0] + H+ [cytosol_0] + L-alanylglycine [cytosol_0]
   Genes: ((kb|g.3206.peg.401) or (kb|g.3206.peg.1885) or (kb|g.3206.peg.1395)) or (kb|g.3206.peg.2272) or ((kb|g.3206.peg.2212) or (kb|g.3206.peg.3358) or (kb|g.3206.peg.1589)) or (kb|g.3206.peg.2428) or ((kb|g.3206.peg.2171) or (kb|g.3206.peg.4600))

151. MOPS transport via ABC system
   H2O [cytosol_0] + ATP [cytosol_0] + MOPS [extracellular_0] → ADP [cytosol_0] + Phosphate [cytosol_0] + H+ [cytosol_0] + MOPS [cytosol_0]
   Genes: (kb|g.3206.peg.707) and (kb|g.3206.peg.345) and (kb|g.3206.peg.797)

152. deoxyuridine transport in via proton symport
   H+ [extracellular_0] + Deoxyuridine [extracellular_0] ⇌ H+ [cytosol_0] + Deoxyuridine [cytosol_0]
   Genes: kb|g.3206.peg.3554

153. D-Galactose ABC transport
   H2O [cytosol_0] + ATP [cytosol_0] + Galactose [extracellular_0] → ADP [cytosol_0] + Phosphate [cytosol_0] + H+ [cytosol_0] + Galactose [cytosol_0]
   Genes: unknown gene and (kb|g.3206.peg.4006) and (kb|g.3206.peg.4009)

154. Cob(1)alamin transport via ABC system, EC 3.6.3.33
   H2O [cytosol_0] + ATP [cytosol_0] + Cbl [extracellular_0] → ADP [cytosol_0] + Phosphate [cytosol_0] + H+ [cytosol_0] + Cbl [cytosol_0]
   Genes: (kb|g.3206.peg.192) and (kb|g.3206.peg.3045) and (kb|g.3206.peg.3272) and (kb|g.3206.peg.2841)

155. L-tryptophan transport in via proton symport, EC 2.A.3.1.-
   L-Tryptophan [extracellular_0] + H+ [extracellular_0] ⇌ L-Tryptophan [cytosol_0] + H+ [cytosol_0]
   Genes: (kb|g.3206.peg.2934) or (kb|g.3206.peg.303) or (kb|g.3206.peg.353)

156. Cyanate transport via proton symport
   H+ [extracellular_0] + Cyanate [extracellular_0] ⇌ H+ [cytosol_0] + Cyanate [cytosol_0]
   Genes: kb|g.3206.peg.1041

157. nitrate transport in via proton symport
   H+ [extracellular_0] + Nitrate [extracellular_0] ⇌ H+ [cytosol_0] + Nitrate [cytosol_0]
   Genes: (kb|g.3206.peg.3403) or (kb|g.3206.peg.2560) or (kb|g.3206.peg.4679)

158. Nitrate reductase (Menaquinol-8)
   2 H+ [cytosol_0] + Nitrate [cytosol_0] + Menaquinol 8 [cytosol_0] ⇌ H2O [cytosol_0] + 2 H+ [extracellular_0] + Nitrite [cytosol_0] + Menaquinone 8 [cytosol_0]
   Genes: (((kb|g.3206.peg.2274) or (kb|g.3206.peg.4790)) and ((kb|g.3206.peg.4392) or (kb|g.3206.peg.2842)) and ((kb|g.3206.peg.4261) or (kb|g.3206.peg.2161)) and ((kb|g.3206.peg.2057) or (kb|g.3206.peg.4372))) or (kb|g.3206.peg.2771) or (kb|g.3206.peg.1150)

159. nitrite transport in via proton symport
   H+ [extracellular_0] + Nitrite [extracellular_0] ⇌ H+ [cytosol_0] + Nitrite [cytosol_0]
   Genes: (kb|g.3206.peg.3403) or (kb|g.3206.peg.2560) or (kb|g.3206.peg.4679)

160. Trimethylamine N-oxide reductase (menaquinol 8)
   H+ [extracellular_0] + (CH3)3NO [extracellular_0] + Menaquinol 8 [cytosol_0] ⇌ H2O [extracellular_0] + (CH3)3N [extracellular_0] + Menaquinone 8 [cytosol_0]
   Genes: ((kb|g.3206.peg.1821) or (kb|g.3206.peg.2403)) or (kb|g.3206.peg.2723) or (kb|g.3206.peg.1272)

161. Trimethylamine N-oxide reductase (demethylmenaquinol 8)
   H+ [extracellular_0] + (CH3)3NO [extracellular_0] + 2-Demethylmenaquinol 8 [cytosol_0] ⇌ H2O [extracellular_0] + (CH3)3N [extracellular_0] + 2-Demethylmenaquinone 8 [cytosol_0]
   Genes: ((kb|g.3206.peg.1821) or (kb|g.3206.peg.2403)) or (kb|g.3206.peg.2723) or (kb|g.3206.peg.1272)

162. Hydrogenase (Demethylmenaquinone-8: 2 protons), EC 1.18.99.1
   2 H+ [cytosol_0] + H2 [cytosol_0] + 2-Demethylmenaquinone 8 [cytosol_0] → 2 H+ [extracellular_0] + 2-Demethylmenaquinol 8 [cytosol_0]
   Genes: (kb|g.3206.peg.2876) and ((kb|g.3206.peg.250) or (kb|g.3206.peg.2280))

163. Hydrogenase (menaquinone8: 2 protons), EC 1.18.99.1
   2 H+ [cytosol_0] + H2 [cytosol_0] + Menaquinone 8 [cytosol_0] → 2 H+ [extracellular_0] + Menaquinol 8 [cytosol_0]
   Genes: (kb|g.3206.peg.2876) and ((kb|g.3206.peg.250) or (kb|g.3206.peg.2280))

164. cytochrome oxidase bd (menaquinol-8: 2 protons)
   0.5 O2 [cytosol_0] + 2 H+ [cytosol_0] + Menaquinol 8 [cytosol_0] → H2O [cytosol_0] + 2 H+ [extracellular_0] + Menaquinone 8 [cytosol_0]
   Genes: ((kb|g.3206.peg.3524) or (kb|g.3206.peg.810) or (kb|g.3206.peg.3162)) or (kb|g.3206.peg.3517) or (kb|g.3206.peg.3021) or ((kb|g.3206.peg.672) or (kb|g.3206.peg.3887)) or (kb|g.3206.peg.3789) or (kb|g.3206.peg.3614) or (kb|g.3206.peg.3622)

165. Nitrate reductase (Ubiquinol-8), EC 1.7.99.4
   2 H+ [cytosol_0] + Nitrate [cytosol_0] + Ubiquinol-8 [cytosol_0] → H2O [cytosol_0] + 2 H+ [extracellular_0] + Nitrite [cytosol_0] + Ubiquinone-8 [cytosol_0]
   Genes: (((kb|g.3206.peg.2274) or (kb|g.3206.peg.4790)) and ((kb|g.3206.peg.4392) or (kb|g.3206.peg.2842)) and ((kb|g.3206.peg.4261) or (kb|g.3206.peg.2161)) and ((kb|g.3206.peg.2057) or (kb|g.3206.peg.4372))) or (kb|g.3206.peg.2771) or ((kb|g.3206.peg.2542) and (kb|g.3206.peg.2145) and (kb|g.3206.peg.2561) and (kb|g.3206.peg.2925))

166. L-idonate transport via proton symport, reversible, EC 3.6.3.-
   H+ [extracellular_0] + L-Idonate [extracellular_0] ⇌ H+ [cytosol_0] + L-Idonate [cytosol_0]
   Genes: kb|g.3206.peg.4661

167. Proton sodium antiport
   H+ [cytosol_0] + Na+ [extracellular_0] ⇌ H+ [extracellular_0] + Na+ [cytosol_0]
   Genes: kb|g.3206.peg.2075

168. Dipeptide transport via ABC system (gly-met), EC 3.6.3.23, 3.A.1.5.-
   H2O [cytosol_0] + ATP [cytosol_0] + Gly-Met [extracellular_0] → ADP [cytosol_0] + Phosphate [cytosol_0] + H+ [cytosol_0] + Gly-Met [cytosol_0]
   Genes: ((kb|g.3206.peg.401) or (kb|g.3206.peg.1885) or (kb|g.3206.peg.1395)) or (kb|g.3206.peg.2272) or ((kb|g.3206.peg.2212) or (kb|g.3206.peg.3358) or (kb|g.3206.peg.1589)) or (kb|g.3206.peg.2428) or ((kb|g.3206.peg.2171) or (kb|g.3206.peg.4600))

169. Uracil ion-coupled transport, EC 2.A.40.-.-
   H+ [extracellular_0] + Uracil [extracellular_0] ⇌ H+ [cytosol_0] + Uracil [cytosol_0]
   Genes: (kb|g.3206.peg.661) or (kb|g.3206.peg.2317)

170. Lactose transport via proton symport
   H+ [extracellular_0] + LACT [extracellular_0] ⇌ H+ [cytosol_0] + LACT [cytosol_0]
   Genes: kb|g.3206.peg.1827

171. D-Xylose-ABC transport
   H2O [cytosol_0] + ATP [cytosol_0] + Xylose [extracellular_0] → ADP [cytosol_0] + Phosphate [cytosol_0] + H+ [cytosol_0] + Xylose [cytosol_0]
   Genes: (kb|g.3206.peg.1628) and (kb|g.3206.peg.1755) and (kb|g.3206.peg.1955)

172. Lead (Pb+2) ABC transporter
   H2O [cytosol_0] + ATP [cytosol_0] + Pb [cytosol_0] → ADP [cytosol_0] + Phosphate [cytosol_0] + H+ [cytosol_0] + Pb [extracellular_0]
   Genes: (kb|g.3206.peg.1099) or (kb|g.3206.peg.2067)

173. ADNt2r
   H+ [extracellular_0] + Adenosine [extracellular_0] ⇌ H+ [cytosol_0] + Adenosine [cytosol_0]
   Genes: kb|g.3206.peg.3554

174. cobalt transport in/out via permease (no H+)
   Co2+ [cytosol_0] ⇌ Co2+ [extracellular_0]
   Genes: kb|g.3206.peg.1543

175. D-alanine transport in via proton symport, EC 2.A.3.1.-
   H+ [extracellular_0] + D-Alanine [extracellular_0] ⇌ H+ [cytosol_0] + D-Alanine [cytosol_0]
   Genes: ((kb|g.3206.peg.2268) and unknown gene) or (kb|g.3206.peg.2268)

176. Maltose-ABC transport, EC 3.6.3.18, 3.6.3.19, 3.A.1.1.-
   H2O [cytosol_0] + ATP [cytosol_0] + Maltose [extracellular_0] → ADP [cytosol_0] + Phosphate [cytosol_0] + H+ [cytosol_0] + Maltose [cytosol_0]
   Genes: (kb|g.3206.peg.170) or ((kb|g.3206.peg.536) and (kb|g.3206.peg.627) and (kb|g.3206.peg.964)) or (kb|g.3206.peg.2488) or ((kb|g.3206.peg.446) or (kb|g.3206.peg.86))

177. Gly-Phe ABC transporters, EC 3.A.1.5.-
   H2O [cytosol_0] + ATP [cytosol_0] + Gly-Phe [extracellular_0] → ADP [cytosol_0] + Phosphate [cytosol_0] + Gly-Phe [cytosol_0]
   Genes: ((kb|g.3206.peg.401) or (kb|g.3206.peg.1885) or (kb|g.3206.peg.1395)) or (kb|g.3206.peg.2272) or ((kb|g.3206.peg.2212) or (kb|g.3206.peg.3358) or (kb|g.3206.peg.1589)) or (kb|g.3206.peg.2428) or ((kb|g.3206.peg.2171) or (kb|g.3206.peg.4600))

178. Thiamin-ABC transport, EC 7.6.2.p
   H2O [cytosol_0] + ATP [cytosol_0] + Thiamin [extracellular_0] → ADP [cytosol_0] + Phosphate [cytosol_0] + H+ [cytosol_0] + Thiamin [cytosol_0]
   Genes: (kb|g.3206.peg.4659) and (kb|g.3206.peg.4556) and (kb|g.3206.peg.4332)

179. Urea transport via facilitate diffusion
   Urea [extracellular_0] ⇌ Urea [cytosol_0]
   Genes: unknown gene

180. Putrescine-ABC transport, EC 3.6.3.31
   H2O [cytosol_0] + ATP [cytosol_0] + Putrescine [extracellular_0] → ADP [cytosol_0] + Phosphate [cytosol_0] + H+ [cytosol_0] + Putrescine [cytosol_0]
   Genes: (kb|g.3206.peg.1371) and ((kb|g.3206.peg.1743) or (kb|g.3206.peg.272) or (kb|g.3206.peg.3139)) and (kb|g.3206.peg.1034) and ((kb|g.3206.peg.941) or (kb|g.3206.peg.1954)) and ((kb|g.3206.peg.685) or (kb|g.3206.peg.1406)) and ((kb|g.3206.peg.617) or (kb|g.3206.peg.1328) or (kb|g.3206.peg.3778)) and (kb|g.3206.peg.1948)

181. Cobalamin uptake in via ABC transport, EC 3.6.3.33
   H2O [cytosol_0] + ATP [cytosol_0] + Vitamin B12r [extracellular_0] → ADP [cytosol_0] + Phosphate [cytosol_0] + H+ [cytosol_0] + Vitamin B12r [cytosol_0]
   Genes: (kb|g.3206.peg.3045) and (kb|g.3206.peg.3272) and (kb|g.3206.peg.2841)

182. Dipeptide transport via ABC system (ala-thr), EC 3.A.1.5.-
   H2O [cytosol_0] + ATP [cytosol_0] + ala-L-Thr-L [extracellular_0] → ADP [cytosol_0] + Phosphate [cytosol_0] + H+ [cytosol_0] + ala-L-Thr-L [cytosol_0]
   Genes: ((kb|g.3206.peg.401) or (kb|g.3206.peg.1885) or (kb|g.3206.peg.1395)) or (kb|g.3206.peg.2272) or ((kb|g.3206.peg.2212) or (kb|g.3206.peg.3358) or (kb|g.3206.peg.1589)) or (kb|g.3206.peg.2428) or ((kb|g.3206.peg.2171) or (kb|g.3206.peg.4600))

183. Tetradecanoate transport via proton symport
   H+ [extracellular_0] + Myristic acid [extracellular_0] ⇌ H+ [cytosol_0] + Myristic acid [cytosol_0]
   Genes: kb|g.3206.peg.3055

184. D-Methionine-ABC transport, EC 7.4.2.j
   H2O [cytosol_0] + ATP [cytosol_0] + D-Methionine [extracellular_0] → ADP [cytosol_0] + Phosphate [cytosol_0] + H+ [cytosol_0] + D-Methionine [cytosol_0]
   Genes: ((kb|g.3206.peg.2242) or (kb|g.3206.peg.4358)) and (kb|g.3206.peg.2049) and unknown gene

185. Dipeptide transport via ABC system (gly-pro-L), EC 3.A.1.5.-
   H2O [cytosol_0] + ATP [cytosol_0] + gly-pro-L [extracellular_0] → ADP [cytosol_0] + Phosphate [cytosol_0] + H+ [cytosol_0] + gly-pro-L [cytosol_0]
   Genes: ((kb|g.3206.peg.401) or (kb|g.3206.peg.1885) or (kb|g.3206.peg.1395)) or (kb|g.3206.peg.2272) or ((kb|g.3206.peg.2212) or (kb|g.3206.peg.3358) or (kb|g.3206.peg.1589)) or (kb|g.3206.peg.2428) or ((kb|g.3206.peg.2171) or (kb|g.3206.peg.4600))

186. allantoin transport in via proton symport
   H+ [extracellular_0] + Allantoin [extracellular_0] ⇌ H+ [cytosol_0] + Allantoin [cytosol_0]
   Genes: kb|g.3206.peg.4075

187. 4-aminobutyrate transport in via proton symport
   H+ [extracellular_0] + GABA [extracellular_0] ⇌ H+ [cytosol_0] + GABA [cytosol_0]
   Genes: kb|g.3206.peg.501

188. L-Glutamate-ABC transport, EC 3.6.3.21
   H2O [cytosol_0] + ATP [cytosol_0] + L-Glutamate [extracellular_0] → ADP [cytosol_0] + Phosphate [cytosol_0] + L-Glutamate [cytosol_0] + H+ [cytosol_0]
   Genes: (kb|g.3206.peg.4185) and ((kb|g.3206.peg.2530) or (kb|g.3206.peg.4751)) and ((kb|g.3206.peg.4561) or (kb|g.3206.peg.2414)) and ((kb|g.3206.peg.2151) or (kb|g.3206.peg.4281))

189. hydrogenase (ubiquinone-8: 2 protons), EC 1.18.99.1
   2 H+ [cytosol_0] + H2 [cytosol_0] + Ubiquinone-8 [cytosol_0] → 2 H+ [extracellular_0] + Ubiquinol-8 [cytosol_0]
   Genes: ((kb|g.3206.peg.2876) and ((kb|g.3206.peg.250) or (kb|g.3206.peg.2280))) or (((kb|g.3206.peg.3524) or (kb|g.3206.peg.810) or (kb|g.3206.peg.3162)) and (kb|g.3206.peg.421) and (kb|g.3206.peg.583) and (kb|g.3206.peg.300) and (kb|g.3206.peg.300) and (kb|g.3206.peg.551) and (kb|g.3206.peg.146) and (kb|g.3206.peg.300) and (kb|g.3206.peg.361) and ((kb|g.3206.peg.824) or (kb|g.3206.peg.440)))

190. TYRt6, EC 2.A.3.1.-
   H+ [extracellular_0] + L-Tyrosine [extracellular_0] ⇌ H+ [cytosol_0] + L-Tyrosine [cytosol_0]
   Genes: (kb|g.3206.peg.2934) or (kb|g.3206.peg.1925)

191. Deoxycytidine ion-coupled transport
   H+ [extracellular_0] + Deoxycytidine [extracellular_0] ⇌ H+ [cytosol_0] + Deoxycytidine [cytosol_0]
   Genes: kb|g.3206.peg.3554

192. Fe3+-ABC transport, EC 3.6.3.30, 7.2.2.e
   H2O [cytosol_0] + ATP [cytosol_0] + fe3 [extracellular_0] → ADP [cytosol_0] + Phosphate [cytosol_0] + H+ [cytosol_0] + fe3 [cytosol_0]
   Genes: unknown gene

193. H2Ot5
   H2O [cytosol_0] → H2O [extracellular_0]
   Genes: unknown gene

194. CO2 transport via diffusion
   CO2 [extracellular_0] ⇌ CO2 [cytosol_0]
   Genes: unknown gene

195. O2 transport via diffusion
   O2 [extracellular_0] ⇌ O2 [cytosol_0]
   Genes: unknown gene

196. Menaquinone transport
   Menaquinone 7 [extracellular_0] → Menaquinone 7 [cytosol_0]
   Genes: unknown gene

197. riboflavin transport in/out via proton symport
   H+ [extracellular_0] + Riboflavin [extracellular_0] → H+ [cytosol_0] + Riboflavin [cytosol_0]
   Genes: unknown gene

198. magnesium transport in/out via permease (no H+), EC 1.A.35.-.-
   Mg [cytosol_0] ⇌ Mg [extracellular_0]
   Genes: kb|g.3206.peg.1543

199. magnesium transport via ABC system, EC 3.6.3.2, 7.2.2.m
   H2O [cytosol_0] + ATP [cytosol_0] + Mg [extracellular_0] → ADP [cytosol_0] + Phosphate [cytosol_0] + H+ [cytosol_0] + Mg [cytosol_0]
   Genes: unknown gene

200. Lysine/Cadaverine antiporter
   L-Lysine [extracellular_0] + H+ [extracellular_0] + Cadaverine [cytosol_0] ⇌ L-Lysine [cytosol_0] + H+ [cytosol_0] + Cadaverine [extracellular_0]
   Genes: kb|g.3206.peg.59

201. LYSt3r
   L-Lysine [cytosol_0] + H+ [extracellular_0] ⇌ L-Lysine [extracellular_0] + H+ [cytosol_0]
   Genes: kb|g.3206.peg.3873

202. L-lysine reversible transport via proton symport
   L-Lysine [extracellular_0] + H+ [extracellular_0] ⇌ L-Lysine [cytosol_0] + H+ [cytosol_0]
   Genes: kb|g.3206.peg.4716

203. L-Lysine-ABC transport, EC 3.6.3.21
   H2O [cytosol_0] + ATP [cytosol_0] + L-Lysine [extracellular_0] → ADP [cytosol_0] + Phosphate [cytosol_0] + L-Lysine [cytosol_0] + H+ [cytosol_0]
   Genes: kb|g.3206.peg.3590

204. D-Ribose ABC transport, EC 3.6.3.17
   H2O [cytosol_0] + ATP [cytosol_0] + D-Ribose [extracellular_0] → ADP [cytosol_0] + Phosphate [cytosol_0] + H+ [cytosol_0] + D-Ribose [cytosol_0]
   Genes: (kb|g.3206.peg.4252) and (kb|g.3206.peg.4746) and (kb|g.3206.peg.4650) and (kb|g.3206.peg.4085)

205. D-ribose transport out via ABC system, EC 3.A.1.2.-
   H2O [cytosol_0] + ATP [cytosol_0] + D-Ribose [cytosol_0] → ADP [cytosol_0] + Phosphate [cytosol_0] + H+ [cytosol_0] + D-Ribose [extracellular_0]
   Genes: (kb|g.3206.peg.4252) and (kb|g.3206.peg.4746) and (kb|g.3206.peg.4650) and (kb|g.3206.peg.4085)

206. succinate transporter in/out via proton symport, EC 2.A.56.-.-
   Succinate [extracellular_0] + H+ [extracellular_0] ⇌ Succinate [cytosol_0] + H+ [cytosol_0]
   Genes: (kb|g.3206.peg.4671) or (kb|g.3206.peg.2704)

207. Succintate transport via proton symport (3 H)
   Succinate [extracellular_0] + 3 H+ [extracellular_0] ⇌ Succinate [cytosol_0] + 3 H+ [cytosol_0]
   Genes: (kb|g.3206.peg.2481) and (kb|g.3206.peg.940)

208. Citrate transport via succinate antiport
   Succinate [cytosol_0] + Citrate [extracellular_0] ⇌ Succinate [extracellular_0] + Citrate [cytosol_0]
   Genes: (kb|g.3206.peg.515) or (kb|g.3206.peg.4359)

209. Copper transport via ABC system
   H2O [cytosol_0] + ATP [cytosol_0] + Cu2+ [extracellular_0] → ADP [cytosol_0] + Phosphate [cytosol_0] + Cu2+ [cytosol_0] + H+ [cytosol_0]
   Genes: (kb|g.3206.peg.1099) or (kb|g.3206.peg.2067)

210. Copper export via ATPase, EC 3.6.3.-, 3.6.3.4, 3.A.3.-.-
   H2O [cytosol_0] + ATP [cytosol_0] + Cu2+ [cytosol_0] → ADP [cytosol_0] + Phosphate [cytosol_0] + Cu2+ [extracellular_0] + H+ [cytosol_0]
   Genes: (kb|g.3206.peg.1099) or (kb|g.3206.peg.2067)

Subsystem: Transport